# D-Amino acid metabolism - Anaplasma marginale St. Maries
KEGG pathway ama00470
Organism: Anaplasma marginale St. Maries (Prokaryotes > Bacteria > Alphaproteobacteria > Anaplasma)
Derived from the reference map by orthology, which does not show that the pathway is active here.
Class: Metabolism > Metabolism of other amino acids

[Reactions]
  D-Alanine => D-Alanyl-D-alanine. ATP + 2 D-Alanine <=> ADP + Orthophosphate + D-Alanyl-D-alanine (R01150, EC 6.3.2.4). Catalysed by D-alanine-D-alanine ligase: ddlB (AM205).
  D-Glutamine => D-Glutamate. D-Glutamine + H2O <=> D-Glutamate + Ammonia (R01579, EC 3.5.1.2). Catalysed by phosphoribosylformylglycinamidine synthase subunit PurQ / glutaminase: purQ (AM960).
  D-Glutamate => UDP-N-acetylmuramoyl-L-alanyl-D-glutamate. ATP + UDP-N-acetylmuramoyl-L-alanine + D-Glutamate <=> ADP + Orthophosphate + UDP-N-acetylmuramoyl-L-alanyl-D-glutamate (R02783, EC 6.3.2.9). Catalysed by UDP-N-acetylmuramoylalanine--D-glutamate ligase: murD (AM243).
  LL-2,6-Diaminoheptanedioate <=> meso-2,6-Diaminoheptanedioate (R02735, EC 5.1.1.7). Catalysed by diaminopimelate epimerase: dapF (AM1323).
